map00430 in Lactiplantibacillus plantarum WCFS1
Subsystem of LPL_AU1 (Devlin-Moyer/macaw), a genome-scale metabolic model of Lactiplantibacillus plantarum WCFS1. It holds 3 reactions and 5 genes.

1. Acetate kinase, EC 2.7.2.1, 2.7.2.15
   Acetate + ATP C10H12N5O13P3 ⇌ Acetyl phosphate + ADP C10H12N5O10P2  (cytosol)
   Genes: (lp_0210) or (lp_2242) or (lp_0310)

2. Phosphotransacetylase, EC 2.3.1.8
   Phosphate + Acetyl-CoA ⇌ Acetyl phosphate + CoA  (cytosol)
   Genes: lp_0807

3. Glutamate Decarboxylase, EC 4.1.1.15
   L-Glutamate + H+ → 4-Aminobutanoate + CO2  (cytosol)
   Genes: lp_3420